Methylobacillus_flagellatus_KT_SEED_model (yw595/SEED): dTDP-rhamnose synthesis
Organism: Methylobacillus flagellatus KT
4 reactions and 6 genes.

reaction | equation | compartment | EC | gene rule | PMID
rxn01675: dTTP:alpha-D-glucose-1-phosphate thymidylyltransferase | Glucose-1-phosphate + TTP <=> PPi + dTDPglucose | cytosol | 2.7.7.33 | (peg.2036) or (peg.2171) | -
rxn01997: dTDPglucose 4,6-hydro-lyase | dTDPglucose => H2O + dTDP-4-oxo-6-deoxy-D-glucose | cytosol | 4.2.1.46 | peg.2034 and peg.2035 | -
rxn02000: dTDP-4-dehydro-6-deoxy-D-glucose 3,5-epimerase | dTDP-4-oxo-6-deoxy-D-glucose <=> dTDP-4-oxo-L-rhamnose | cytosol | 5.1.3.13 | peg.2037 | -
rxn02003: dTDP-6-deoxy-L-mannose:NADP+ 4-oxidoreductase | NADP + dTDP-rhamnose <=> NADPH + H+ + dTDP-4-oxo-L-rhamnose | cytosol | 1.1.1.133 | peg.2038 | -